One subsystem of blankName (saracardoso/Metabolic_Models), a genome-scale metabolic model of Homo sapiens: 75 reactions and 53 genes.

1. MAR02472, EC 1.14.19.-
   H+ + linolenoyl-CoA + NADPH + O2 => (6Z,9Z,12Z,15Z)-octadecatetraenoyl-CoA + 2 H2O + NADP+  (cytosol)
   Genes: FADS2 or FADS1 or FADS3 Closed in the default model.

2. MAR02475, EC 2.3.1.199
   (6Z,9Z,12Z,15Z)-octadecatetraenoyl-CoA + H+ + malonyl-CoA => 3-keto-eicosa-8,11,14,17-all-cis-tetraenoyl-CoA + CO2 + CoA  (cytosol)
   Genes: ELOVL5 or ELOVL1 or ELOVL4 or ELOVL3 or ELOVL7 or ELOVL6 or ELOVL2
   Evidence: PMID 10970790, 10970790
   MetaNetX MNXR103792

3. MAR02478, EC 1.1.1.330
   3-keto-eicosa-8,11,14,17-all-cis-tetraenoyl-CoA + H+ + NADPH => 3(S)-hydroxy-all-cis-8,11,14,17-eicosatetraenoyl-CoA + NADP+  (cytosol)
   Genes: HSD17B12
   Evidence: PMID 10970790, 10970790
   MetaNetX MNXR103794

4. MAR02480, EC 4.2.1.134
   3(S)-hydroxy-all-cis-8,11,14,17-eicosatetraenoyl-CoA => eicosa-(2E,8Z,11Z,14Z,17Z)-pentaenoyl-CoA + H2O  (cytosol)
   Genes: HACD3 or HIGD2A or HACD1 or HACD4 or HACD2
   Evidence: PMID 10970790, 10970790
   MetaNetX MNXR103795

5. MAR02482, EC 1.3.1.93
   eicosa-(2E,8Z,11Z,14Z,17Z)-pentaenoyl-CoA + H+ + NADPH => (8Z,11Z,14Z,17Z)-eicosatetraenoyl-CoA + NADP+  (cytosol)
   Genes: TECR or TECRL
   Evidence: PMID 10970790, 10970790
   MetaNetX MNXR103790

6. MAR02484, EC 1.14.19.-
   (8Z,11Z,14Z,17Z)-eicosatetraenoyl-CoA + H+ + NADPH + O2 => (5Z,8Z,11Z,14Z,17Z)-eicosapentaenoyl-CoA + 2 H2O + NADP+  (cytosol)
   Genes: FADS2 or FADS1 or FADS3 Closed in the default model.

7. MAR02486, EC 2.3.1.199
   (5Z,8Z,11Z,14Z,17Z)-eicosapentaenoyl-CoA + H+ + malonyl-CoA => 3-oxo-docosa-7,10,13,16,19-all-cis-pentaenoyl-CoA + CO2 + CoA  (cytosol)
   Genes: ELOVL5 or ELOVL1 or ELOVL4 or ELOVL3 or ELOVL7 or ELOVL6 or ELOVL2
   Evidence: PMID 10970790, 10970790
   MetaNetX MNXR103797

8. MAR02489, EC 1.1.1.330
   3-oxo-docosa-7,10,13,16,19-all-cis-pentaenoyl-CoA + H+ + NADPH => 3(S)-hydroxy-docosa-7,10,13,16,19-all-cis-pentaenoyl-CoA + NADP+  (cytosol)
   Genes: HSD17B12
   Evidence: PMID 10970790, 10970790
   MetaNetX MNXR103798

9. MAR02491, EC 4.2.1.134
   3(S)-hydroxy-docosa-7,10,13,16,19-all-cis-pentaenoyl-CoA => 2-trans-7,10,13,16,19-all-cis-docosahexaenoyl-CoA + H2O  (cytosol)
   Genes: HACD3 or HIGD2A or HACD1 or HACD4 or HACD2
   Evidence: PMID 10970790, 10970790
   MetaNetX MNXR103799

10. MAR02493, EC 1.3.1.93
   2-trans-7,10,13,16,19-all-cis-docosahexaenoyl-CoA + H+ + NADPH => (7Z,10Z,13Z,16Z,19Z)-docosapentaenoyl-CoA + NADP+  (cytosol)
   Genes: TECR or TECRL
   Evidence: PMID 10970790, 10970790
   MetaNetX MNXR103796

11. MAR02495
   (7Z,10Z,13Z,16Z,19Z)-docosapentaenoyl-CoA + H+ + NADPH + O2 => (4Z,7Z,10Z,13Z,16Z,19Z)-docosahexaenoyl-CoA + 2 H2O + NADP+  (cytosol) Closed in the default model.

12. MAR02497, EC 2.3.1.199
   (7Z,10Z,13Z,16Z,19Z)-docosapentaenoyl-CoA + H+ + malonyl-CoA => 3-oxo-tetracosa-9,12,15,18,21-all-cis-pentaenoyl-CoA + CO2 + CoA  (cytosol)
   Genes: ELOVL5 or ELOVL1 or ELOVL4 or ELOVL3 or ELOVL7 or ELOVL6 or ELOVL2
   Evidence: PMID 10970790, 10970790
   MetaNetX MNXR103801

13. MAR02499, EC 1.1.1.330
   3-oxo-tetracosa-9,12,15,18,21-all-cis-pentaenoyl-CoA + H+ + NADPH => 3(S)-hydroxy-tetracosa-9,12,15,18,21-all-cis-pentaenoyl-CoA + NADP+  (cytosol)
   Genes: HSD17B12
   Evidence: PMID 10970790, 10970790
   MetaNetX MNXR103802

14. MAR02501, EC 4.2.1.134
   3(S)-hydroxy-tetracosa-9,12,15,18,21-all-cis-pentaenoyl-CoA => 2-trans-9,12,15,18,21-all-cis-tetracosahexaenoyl-CoA + H2O  (cytosol)
   Genes: HACD3 or HIGD2A or HACD1 or HACD4 or HACD2
   Evidence: PMID 10970790, 10970790
   MetaNetX MNXR103803

15. MAR02503, EC 1.3.1.93
   2-trans-9,12,15,18,21-all-cis-tetracosahexaenoyl-CoA + H+ + NADPH => (9Z,12Z,15Z,18Z,21Z)-tetracosapentaenoyl-CoA + NADP+  (cytosol)
   Genes: TECR or TECRL
   Evidence: PMID 10970790, 10970790
   MetaNetX MNXR103800

16. MAR02505, EC 1.14.19.3
   (9Z,12Z,15Z,18Z,21Z)-tetracosapentaenoyl-CoA + H+ + NADH + O2 => (6Z,9Z,12Z,15Z,18Z,21Z)-tetracosahexaenoyl-CoA + 2 H2O + NAD+  (cytosol)
   Genes: FADS2 or FADS1 or FADS3

17. MAR02515, EC 2.3.1.199
   (8Z,11Z,14Z,17Z)-eicosatetraenoyl-CoA + H+ + malonyl-CoA => 3-oxo-docosa-10,13,16,19-all-cis-tetraenoyl-CoA + CO2 + CoA  (cytosol)
   Genes: ELOVL5 or ELOVL1 or ELOVL4 or ELOVL3 or ELOVL7 or ELOVL6 or ELOVL2
   Evidence: PMID 10970790, 10970790
   MetaNetX MNXR103821

18. MAR02516, EC 1.1.1.330
   3-oxo-docosa-10,13,16,19-all-cis-tetraenoyl-CoA + H+ + NADPH => 3(S)-hydroxy-docosa-10,13,16,19-all-cis-tetraenoyl-CoA + NADP+  (cytosol)
   Genes: HSD17B12
   Evidence: PMID 10970790, 10970790
   MetaNetX MNXR103822

19. MAR02518, EC 4.2.1.134
   3(S)-hydroxy-docosa-10,13,16,19-all-cis-tetraenoyl-CoA => H2O + trans,cis,cis,cis,cis-2,10,13,16,19-docosapentaenoyl-CoA  (cytosol)
   Genes: HACD3 or HIGD2A or HACD1 or HACD4 or HACD2
   Evidence: PMID 10970790, 10970790
   MetaNetX MNXR103823

20. MAR02520, EC 1.3.1.93
   H+ + NADPH + trans,cis,cis,cis,cis-2,10,13,16,19-docosapentaenoyl-CoA => 10,13,16,19-docosatetraenoyl-CoA + NADP+  (cytosol)
   Genes: TECR or TECRL
   Evidence: PMID 10970790, 10970790
   MetaNetX MNXR103820

21. MAR02522, EC 2.3.1.199
   10,13,16,19-docosatetraenoyl-CoA + H+ + malonyl-CoA => 3-oxo-tetracosa-12,15,18,21-all-cis-tetraenoyl-CoA + CO2 + CoA  (cytosol)
   Genes: ELOVL5 or ELOVL1 or ELOVL4 or ELOVL3 or ELOVL7 or ELOVL6 or ELOVL2
   Evidence: PMID 10970790, 10970790
   MetaNetX MNXR103825

22. MAR02524, EC 1.1.1.330
   3-oxo-tetracosa-12,15,18,21-all-cis-tetraenoyl-CoA + H+ + NADPH => 3(S)-hydroxy-tetracosa-12,15,18,21-all-cis-tetraenoyl-CoA + NADP+  (cytosol)
   Genes: HSD17B12
   Evidence: PMID 10970790, 10970790
   MetaNetX MNXR103826

23. MAR02526, EC 4.2.1.134
   3(S)-hydroxy-tetracosa-12,15,18,21-all-cis-tetraenoyl-CoA => H2O + trans,cis,cis,cis,cis-2,12,15,18,21-tetracosapentaenoyl-CoA  (cytosol)
   Genes: HACD3 or HIGD2A or HACD1 or HACD4 or HACD2
   Evidence: PMID 10970790, 10970790
   MetaNetX MNXR103827

24. MAR02528, EC 1.3.1.93
   H+ + NADPH + trans,cis,cis,cis,cis-2,12,15,18,21-tetracosapentaenoyl-CoA => 12,15,18,21-tetracosatetraenoyl-CoA + NADP+  (cytosol)
   Genes: TECR or TECRL
   Evidence: PMID 10970790, 10970790
   MetaNetX MNXR103824

25. MAR02510, EC 1.3.3.6
   (6Z,9Z,12Z,15Z,18Z,21Z)-tetracosahexaenoyl-CoA + O2 => delta2-THA-CoA + H2O2  (peroxisome)
   Genes: ACOX3 or ACOX1
   Evidence: PMID 11734209, 11734209

26. MAR02511, EC 4.2.1.17
   delta2-THA-CoA + H2O => 3-hydroxy-THA-CoA  (peroxisome)
   Genes: HADHA and EHHADH and ECI1 and ECI2
   Evidence: PMID 11734209, 11734209

27. MAR02512, EC 1.1.1.35, 1.1.1.211
   3-hydroxy-THA-CoA + NAD+ => 3-keto-THA-CoA + H+ + NADH  (peroxisome)
   Genes: ACAA1 and EHHADH and HSD17B4
   Evidence: PMID 11734209, 11734209

28. MAR02513, EC 2.3.1.16
   3-keto-THA-CoA + CoA => (4Z,7Z,10Z,13Z,16Z,19Z)-docosahexaenoyl-CoA + acetyl-CoA  (peroxisome)
   Genes: ACAA1 and MYO5B
   Evidence: PMID 11734209, 11734209
   KEGG R07937

29. MAR02530, EC 2.3.1.199
   H+ + linolenoyl-CoA + malonyl-CoA => 3-oxoeicosa-cis,cis,cis-11,14,17-trienoyl-CoA + CO2 + CoA  (cytosol)
   Genes: ELOVL5 or ELOVL1 or ELOVL4 or ELOVL3 or ELOVL7 or ELOVL6 or ELOVL2
   Evidence: PMID 10970790, 10970790
   MetaNetX MNXR103812

30. MAR02533, EC 1.1.1.330
   3-oxoeicosa-cis,cis,cis-11,14,17-trienoyl-CoA + H+ + NADPH => (3S)-hydroxy-eicosa-cis,cis,cis-11,14,17-trienoyl-CoA + NADP+  (cytosol)
   Genes: HSD17B12
   Evidence: PMID 10970790, 10970790
   MetaNetX MNXR103813

31. MAR02535, EC 4.2.1.134
   (3S)-hydroxy-eicosa-cis,cis,cis-11,14,17-trienoyl-CoA => H2O + trans,cis,cis,cis-2,11,14,17-eicosatetraenoyl-CoA  (cytosol)
   Genes: HACD3 or HIGD2A or HACD1 or HACD4 or HACD2
   Evidence: PMID 10970790, 10970790
   MetaNetX MNXR103814

32. MAR02537, EC 1.3.1.93
   H+ + NADPH + trans,cis,cis,cis-2,11,14,17-eicosatetraenoyl-CoA => (11Z,14Z,17Z)-eicosatrienoyl-CoA + NADP+  (cytosol)
   Genes: TECR or TECRL
   Evidence: PMID 10970790, 10970790
   MetaNetX MNXR103815

33. MAR02540, EC 2.3.1.199
   (11Z,14Z,17Z)-eicosatrienoyl-CoA + H+ + malonyl-CoA => 3-oxo-docosa-13,16,19-all-cis-trienoyl-CoA + CO2 + CoA  (cytosol)
   Genes: ELOVL5 or ELOVL1 or ELOVL4 or ELOVL3 or ELOVL7 or ELOVL6 or ELOVL2
   Evidence: PMID 10970790, 10970790
   MetaNetX MNXR103821

34. MAR02541, EC 1.1.1.330
   3-oxo-docosa-13,16,19-all-cis-trienoyl-CoA + H+ + NADPH => 3(S)-hydroxy-docosa-13,16,19-all-cis-trienoyl-CoA + NADP+  (cytosol)
   Genes: HSD17B12
   Evidence: PMID 10970790, 10970790
   MetaNetX MNXR103822

35. MAR02542, EC 4.2.1.134
   3(S)-hydroxy-docosa-13,16,19-all-cis-trienoyl-CoA => H2O + trans,cis,cis,cis-2,13,16,19-docosatetraenoyl-CoA  (cytosol)
   Genes: HACD3 or HIGD2A or HACD1 or HACD4 or HACD2
   Evidence: PMID 10970790, 10970790
   MetaNetX MNXR103823

36. MAR02543, EC 1.3.1.93
   H+ + NADPH + trans,cis,cis,cis-2,13,16,19-docosatetraenoyl-CoA => 13,16,19-docosatrienoyl-CoA + NADP+  (cytosol)
   Genes: TECR or TECRL
   Evidence: PMID 10970790, 10970790
   MetaNetX MNXR103820

37. MAR02544, EC 1.13.11.34
   EPA + O2 => 5(S)-HpEPE  (cytosol)
   Genes: ALOX5
   Evidence: PMID 10617998
   MetaNetX MNXR103921

38. MAR02545
   5(S)-HEPE + H2O <=> 5(S)-HpEPE + 2 H+  (cytosol)
   Evidence: PMID 6330066
   MetaNetX MNXR103927

39. MAR02549
   5(S)-HpEPE <=> H2O + leukotriene A5  (cytosol)
   Evidence: PMID 8847485
   MetaNetX MNXR103922

40. MAR02550
   H2O + leukotriene A5 => 5,12-dihydroxy-(6E)-LTB5  (cytosol)
   Evidence: PMID 8847485
   MetaNetX MNXR103926

41. MAR02551, EC 3.3.2.6
   H2O + leukotriene A5 <=> leukotriene B5  (cytosol)
   Genes: LTA4H
   Evidence: PMID 6330066, 6096400
   MetaNetX MNXR103925

42. MAR02553, EC 1.14.13.30
   H+ + leukotriene B5 + NADPH + O2 => 20-hydroxy-LTB5 + H2O + NADP+  (cytosol)
   Genes: CYP4F11 or CYP4F22 or CYP4F2 or CYP4F8 or CYP4F3
   Evidence: PMID 8847485
   MetaNetX MNXR103937

43. MAR02552, EC 4.4.1.20
   GSH + leukotriene A5 <=> leukotriene C5  (cytosol)
   Genes: LTC4S
   Evidence: PMID 6096400, 6330066
   MetaNetX MNXR103929

44. MAR02556, EC 2.3.2.2
   H2O + leukotriene C5 <=> glutamate + leukotriene D5  (cytosol)
   Genes: GGT5 or GGT1 or GGTLC2 or GGT7 or GGT2P or GGT6 or GGTLC3
   Evidence: PMID 6096400, 6330066
   MetaNetX MNXR103928

45. MAR02546, EC 1.1.1.184
   5(S)-HEPE + NADP+ <=> 5-oxo-EPE + H+ + NADPH  (cytosol)
   Genes: DHRS4 or CBR1 or CBR3
   Evidence: PMID 8847485
   MetaNetX MNXR103935

46. MAR02548, EC 1.1.1.184
   5(S)-HEPE + NADP+ <=> 5-oxo-EPE + H+ + NADPH  (peroxisome)
   Genes: DHRS4 or CBR1 or CBR3
   Evidence: PMID 8847485
   MetaNetX MNXR103935

47. MAR02555, EC 1.14.13.30
   H+ + leukotriene B5 + NADPH + O2 => 20-hydroxy-LTB5 + H2O + NADP+  (endoplasmic reticulum)
   Genes: CYP4F11 or CYP4F22 or CYP4F2 or CYP4F8 or CYP4F3
   Evidence: PMID 8847485
   MetaNetX MNXR103937

48. MAR02557, EC 1.14.99.1
   EPA + O2 => 15(R)-HpEPE  (cytosol)
   Genes: PTGS2 or PTGS1
   Evidence: PMID 11034610
   MetaNetX MNXR103923

49. MAR02558
   15(R)-HpEPE => 15(S)-HpEPE  (cytosol) Closed in the default model.

50. MAR02560
   15(R)-HEPE + H2O <=> 15(R)-HpEPE + 2 H+  (cytosol)

51. MAR02559
   15(S)-HEPE + H2O => 15(S)-HpEPE + 2 H+  (cytosol)
   Evidence: PMID 11034610
   MetaNetX MNXR103924 Closed in the default model.

52. MAR02561, EC 1.13.11.34
   15(R)-HEPE + O2 => 5(S),6(S)-epoxy-15(R)-HEPE + H2O  (cytosol)
   Genes: ALOX5
   MetaNetX MNXR103931

53. MAR02562, EC 3.3.2.9, 3.3.2.10
   5(S),6(S)-epoxy-15(R)-HEPE + H2O => 15-epi-lipoxin B5  (cytosol)
   Genes: EPHX2 or EPHX1
   Evidence: PMID 11034610
   MetaNetX MNXR103933

54. MAR02563, EC 3.3.2.9, 3.3.2.10
   5(S),6(S)-epoxy-15(R)-HEPE + H2O => 15-epi-lipoxin A5  (cytosol)
   Genes: EPHX2 or EPHX1
   Evidence: PMID 11034610
   MetaNetX MNXR103934

55. MAR02565, EC 1.13.11.34
   EPA + O2 => 5(S)-HpEPE  (nucleus)
   Genes: ALOX5
   Evidence: PMID 10617998
   MetaNetX MNXR103921

56. MAR02566, EC 1.14.99.1
   EPA + O2 => 15(R)-HpEPE  (nucleus)
   Genes: PTGS2 or PTGS1
   Evidence: PMID 11034610
   MetaNetX MNXR103923

57. MAR02567
   15(R)-HEPE + H2O <=> 15(R)-HpEPE + 2 H+  (nucleus)

58. MAR02568, EC 1.13.11.34
   15(R)-HEPE + O2 => 5(S),6(S)-epoxy-15(R)-HEPE + H2O  (nucleus)
   Genes: ALOX5
   Evidence: PMID 11034610
   MetaNetX MNXR103931

59. MAR02570, EC 1.14.99.1
   EPA + O2 => 15(R)-HpEPE  (endoplasmic reticulum)
   Genes: PTGS2 or PTGS1
   Evidence: PMID 11034610
   MetaNetX MNXR103923

60. MAR02571
   15(R)-HEPE + H2O <=> 15(R)-HpEPE + 2 H+  (endoplasmic reticulum)

61. MAR02572, EC 1.13.11.34
   15(R)-HEPE + O2 => 5(S),6(S)-epoxy-15(R)-HEPE + H2O  (endoplasmic reticulum)
   Genes: ALOX5
   Evidence: PMID 11034610
   MetaNetX MNXR103931

62. MAR02573, EC 3.3.2.9, 3.3.2.10
   5(S),6(S)-epoxy-15(R)-HEPE + H2O => 15-epi-lipoxin A5  (endoplasmic reticulum)
   Genes: EPHX2 or EPHX1
   Evidence: PMID 11034610
   MetaNetX MNXR103934

63. MAR02574, EC 3.3.2.9, 3.3.2.10
   5(S),6(S)-epoxy-15(R)-HEPE + H2O => 15-epi-lipoxin B5  (endoplasmic reticulum)
   Genes: EPHX2 or EPHX1
   Evidence: PMID 11034610
   MetaNetX MNXR103933

64. MAR02576, EC 1.14.99.1
   EPA + O2 => 15(R)-HpEPE  (peroxisome)
   Genes: PTGS2 or PTGS1
   Evidence: PMID 11034610
   MetaNetX MNXR103923

65. MAR02577
   15(R)-HEPE + H2O <=> 15(R)-HpEPE + 2 H+  (peroxisome)

66. MAR02578, EC 1.13.11.34
   15(R)-HEPE + O2 => 5(S),6(S)-epoxy-15(R)-HEPE + H2O  (peroxisome)
   Genes: ALOX5
   MetaNetX MNXR103931

67. MAR02579, EC 3.3.2.9, 3.3.2.10
   5(S),6(S)-epoxy-15(R)-HEPE + H2O => 15-epi-lipoxin A5  (peroxisome)
   Genes: EPHX2 or EPHX1
   Evidence: PMID 11034610
   MetaNetX MNXR103934

68. MAR02580, EC 3.3.2.9, 3.3.2.10
   5(S),6(S)-epoxy-15(R)-HEPE + H2O => 15-epi-lipoxin B5  (peroxisome)
   Genes: EPHX2 or EPHX1
   Evidence: PMID 11034610
   MetaNetX MNXR103933

69. MAR02581, EC 1.14.99.1
   EPA + H+ + NADPH + 2 O2 => H2O + NADP+ + PGH3  (cytosol)
   Genes: PTGS2 or PTGS1 or TBCB Closed in the default model.

70. MAR02583, EC 5.3.99.3
   PGH3 => prostaglandin E3  (cytosol)
   Genes: PTGES3 or PTGES2 or PTGES
   Evidence: PMID 12234478
   MetaNetX MNXR103930 Closed in the default model.

71. MAR02582, EC 1.14.99.1
   EPA + H+ + NADPH + 2 O2 => H2O + NADP+ + PGH3  (nucleus)
   Genes: PTGS2 or PTGS1 or TBCB Closed in the default model.

72. MAR02584, EC 5.3.99.3
   PGH3 => prostaglandin E3  (nucleus)
   Genes: PTGES3 or PTGES2 or PTGES
   Evidence: PMID 12234478
   MetaNetX MNXR103930 Closed in the default model.

73. MAR02586, EC 1.13.11.34
   (18R)-HEPE + O2 => 5,6-epoxy,(18R)-HEPE + H2O  (cytosol)
   Genes: ALOX5
   MetaNetX MNXR103936

74. MAR02587
   5,12,18R-TriHEPE <=> 5,6-epoxy,(18R)-HEPE + H2O  (cytosol)
   Evidence: PMID 11034610
   MetaNetX MNXR103932

75. MAR02588, EC 1.13.11.34
   (18R)-hydroxy-(5Z,8Z,11Z,14Z,16E)-eicosapentaenoic acid + O2 <=> 5,6-epoxy,(18R)-HEPE + H2O  (cytosol)
   Genes: ALOX5
   Evidence: PMID 11034610
   MetaNetX MNXR103936

Subsystem: Omega-3 fatty acid metabolism